1196169.3 (emmamglass/PATHGENN): genome-scale metabolic model of Listeria monocytogenes serotype 1/2a str. 10-0933
File 1196169.3.sbml in the GitHub repository emmamglass/PATHGENN.

The model has 1130 reactions, 1192 metabolites and 1090 genes. Metabolites by compartment: cytosol 1154, extracellular 38.
The model file names no subsystems; reactions are grouped by the subsystem or pathway that their identifiers have in BiGG, VMH, KEGG or MetaCyc, so a group may be only a fragment of its pathway.

Subsystems (reactions, genes):
- Reactions with no subsystem: 94, 148
- Purine metabolism: 74, 90
- Pyrimidine metabolism: 64, 55
- Porphyrin and chlorophyll metabolism: 48, 51
- Exchange and demand reactions: 43, 0
- Fatty acid biosynthesis: 40, 18
- Transport: 33, 0
- Glycolysis / Gluconeogenesis: 31, 68
- Arginine and proline metabolism: 28, 40
- Cysteine and methionine metabolism: 27, 31
- Glycine, serine and threonine metabolism: 23, 34
- Ubiquinone and other terpenoid-quinone biosynthesis: 21, 22
- Metabolism of xenobiotics by cytochrome P450: 21, 4
- Alanine, aspartate and glutamate metabolism: 20, 30
- Pentose phosphate pathway: 19, 47
- Phenylalanine, tyrosine and tryptophan biosynthesis: 19, 29
- Fructose and mannose metabolism: 17, 65
- Nicotinate and nicotinamide metabolism: 17, 23
- Valine, leucine and isoleucine biosynthesis: 17, 11
- Starch and sucrose metabolism: 16, 29
- Glycerophospholipid metabolism: 16, 20
- Terpenoid backbone biosynthesis: 15, 20
- One carbon pool by folate: 15, 14
- Valine, leucine and isoleucine degradation: 14, 11
- Pantothenate and CoA biosynthesis: 14, 13
- Folate biosynthesis: 14, 11
- Amino sugar and nucleotide sugar metabolism: 13, 19
- Pyruvate metabolism: 13, 27
- Lysine biosynthesis: 12, 19
- Vitamin B6 metabolism: 12, 10
- Propanoate metabolism: 12, 26
- Phenylalanine metabolism: 11, 21
- Inositol phosphate metabolism: 11, 16
- Histidine metabolism: 11, 13
- Galactose metabolism: 10, 38
- Thiamine metabolism: 10, 12
- Fatty acid elongation: 9, 4
- Glycerolipid metabolism: 8, 18
- Selenocompound metabolism: 8, 25
- Chlorocyclohexane and chlorobenzene degradation: 8, 5
- Peptidoglycan biosynthesis: 8, 10
- Citrate cycle (TCA cycle): 8, 8
- Streptomycin biosynthesis: 7, 20
- Glyoxylate and dicarboxylate metabolism: 7, 16
- Benzoate degradation: 7, 11
- Methane metabolism: 7, 12
- Pentose and glucuronate interconversions: 7, 9
- Limonene and pinene degradation: 6, 5
- Glutathione metabolism: 6, 6
- Glucosinolate biosynthesis: 6, 1
- beta-Alanine metabolism: 5, 6
- Drug metabolism - other enzymes: 5, 10
- Riboflavin metabolism: 5, 18
- Aminobenzoate degradation: 5, 10
- Primary bile acid biosynthesis: 4, 1
- D-Alanine metabolism: 4, 7
- Taurine and hypotaurine metabolism: 4, 8
- Nitrogen metabolism: 4, 7
- Butanoate metabolism: 4, 6
- Xylene degradation: 4, 3
- Biotin metabolism: 4, 4
- Drug metabolism - cytochrome P450: 4, 3
- Toluene degradation: 3, 2
- Nitrotoluene degradation: 3, 1
- Sulfur metabolism: 3, 6
- Monoterpenoid biosynthesis: 3, 1
- Tryptophan metabolism: 3, 8
- Styrene degradation: 3, 7
- Fatty Acid Degradation: 3, 5
- D-Glutamine and D-glutamate metabolism: 3, 3
- Butirosin and neomycin biosynthesis: 3, 5
- Steroid hormone biosynthesis: 3, 2
- Fluorobenzoate degradation: 2, 2
- Lipopolysaccharide biosynthesis: 2, 2
- D-Arginine and D-ornithine metabolism: 2, 1
- Lysine degradation: 2, 2
- Lipoic acid metabolism: 2, 3
- Carbon fixation in photosynthetic organisms: 2, 9
- Tyrosine metabolism: 2, 4
- molybdenum cofactor biosynthesis: 2, 7
- Caprolactam degradation: 2, 4
- Biosynthesis of ansamycins: 2, 7
- Arachidonic acid metabolism: 2, 1
- Cyanoamino acid metabolism: 2, 5
- Phenylpropanoid biosynthesis: 2, 6
- Chloroalkane and chloroalkene degradation: 2, 4
- Naphthalene degradation: 2, 3
- Ether lipid metabolism: 2, 2
- Dioxin degradation: 2, 1
- Aminoacyl-tRNA biosynthesis: 2, 3
- Steroid biosynthesis: 2, 1
- C4 photosynthetic carbon assimilation cycle, NAD-ME type: 2, 0
- Ascorbate and aldarate metabolism: 1, 11
- Glycosphingolipid biosynthesis - ganglio series: 1, 1
- pyruvate fermentation to acetate and lactate I: 1, 5
- superpathway of cytosolic glycolysis (plants), pyruvate dehydrogenase and TCA cycle: 1, 2
- Biosynthesis of unsaturated fatty acids: 1, 5
- beta-alanine biosynthesis II: 1, 2
- cyanate degradation: 1, 3
- citrate lyase activation: 1, 1
- Synthesis and degradation of ketone bodies: 1, 1
- glycerol degradation V: 1, 12
- superpathway of (Kdo)2-lipid A biosynthesis: 1, 1
- unsaturated, even numbered fatty acid beta-oxidation: 1, 1
- Phosphonate and phosphinate metabolism: 1, 1
- trehalose degradation I (low osmolarity): 1, 2
- Steroid degradation: 1, 1
- Retinol metabolism: 1, 2
- enterobacterial common antigen biosynthesis: 1, 2
- Sphingolipid metabolism: 1, 1
- DDT degradation: 1, 1
- Biosynthesis of siderophore group nonribosomal peptides: 1, 1
- Carbon fixation pathways in prokaryotes: 1, 1
- Polyketide sugar unit biosynthesis: 1, 1
- superpathway of seleno-compound metabolism: 1, 1
- base-degraded thiamine salvage: 1, 1
- Isoflavonoid biosynthesis: 1, 1
- rubber biosynthesis: 1, 0
- iron reduction and absorption: 1, 0
- poly(ribitol phosphate) wall teichoic acid biosynthesis I (B. subtilis): 1, 0
- L-lysine biosynthesis I: 1, 0
- L-proline biosynthesis II (from arginine): 1, 0
- mixed acid fermentation: 1, 0

Biomass reaction Biomass Reaction: 0.4 Protein biosynthesis + 0.15 RNA transcription + 0.05 DNA replication + 0.05 Lipid + 0.2 Cell Wall polymer + 0.2 Cofactor Pool + 20 H2O + 20 ATP => Biomass + 20 ADP + 20 Phosphate